FNEB7-bin-3 (celawson87/reverseEcology): Tryptophan metabolism
Organism: an organism or community that the file does not name
3 reactions and 3 genes.
The model file names no subsystems; reactions are grouped by the subsystem or pathway that their identifiers have in BiGG, VMH, KEGG or MetaCyc, so a group may be only a fragment of its pathway.

reaction | equation | compartment | EC | gene rule | PMID
rxn11962_c: Hydorogen-peroxide:hydrogen-peroxide oxidoreductase | 4 O2 + 2 3-Hydroxyanthranilate ⇌ 2 H2O2 + 2 H+ + 2 O2- + Cinnavalininate | cytosol | 1.11.1.21, 1.11.1.6 | FNEB7-bin-3_CDS_4771 or FNEB7-bin-3_CDS_4958 | -
rxn03366_c: rxn03366 | H2O + NADP + 5-(2'-Formylethyl)-4,6-dihydroxypicolinate ⇌ NADPH + 2 H+ + 5-(2'-Carboxyethyl)-4,6-dihydroxypicolinate | cytosol | 1.2.1.- | FNEB7-bin-3_CDS_6122 | -
rxn03365_c: rxn03365 | H2O + NAD + 5-(2'-Formylethyl)-4,6-dihydroxypicolinate ⇌ NADH + 2 H+ + 5-(2'-Carboxyethyl)-4,6-dihydroxypicolinate | cytosol | 1.2.1.- | FNEB7-bin-3_CDS_6122 | -

Genes: FNEB7-bin-3_CDS_4771, FNEB7-bin-3_CDS_4958, FNEB7-bin-3_CDS_6122